# Cardiolipin Biosynthesis CL(18:1(9Z)/18:0/16:0/22:5(7Z,10Z,13Z,16Z,19Z)) (SMP0214428, PW216121)

Organism: Homo sapiens
Category: Metabolite Pathway / Metabolic

## Summary
Cardiolipin (CL) is an important component of the inner mitochondrial membrane where it constitutes about 20% of the total lipid composition. It is essential for the optimal function of numerous enzymes that are involved in mitochondrial energy metabolism (Wikipedia). Cardiolipin biosynthesis occurs mainly in the mitochondria, but there also exists an alternative synthesis route for CDP-diacylglycerol that takes place in the endoplasmic reticulum. This second route may supplement this pathway. All membrane-localized enzymes are coloured dark green in the image. First, dihydroxyacetone phosphate (or glycerone phosphate) from glycolysis is used by the cytosolic enzyme glycerol-3-phosphate dehydrogenase [NAD(+)] to synthesize sn-glycerol 3-phosphate. Second, the mitochondrial outer membrane enzyme glycerol-3-phosphate acyltransferase esterifies an acyl-group to the sn-1 position of sn-glycerol 3-phosphate to form 1-acyl-sn-glycerol 3-phosphate (lysophosphatidic acid or LPA). Third, the enzyme 1-acyl-sn-glycerol-3-phosphate acyltransferase converts LPA into phosphatidic acid (PA or 1,2-diacyl-sn-glycerol 3-phosphate) by esterifying an acyl-group to the sn-2 position of the glycerol backbone. PA is then transferred to the inner mitochondrial membrane to continue cardiolipin synthesis. Fourth, magnesium-dependent phosphatidate cytidylyltransferase catalyzes the conversion of PA into CDP-diacylglycerol. Fifth, CDP-diacylglycerol--glycerol-3-phosphate 3-phosphatidyltransferase synthesizes phosphatidylglycerophosphate (PGP). Sixth, phosphatidylglycerophosphatase and protein-tyrosine phosphatase dephosphorylates PGP to form phosphatidylglycerol (PG). Last, cardiolipin synthase catalyzes the synthesis of cardiolipin by transferring a phosphatidyl group from a second CDP-diacylglycerol to PG. It requires a divalent metal cation cofactor.

## Proteins
Glycerol-3-phosphate dehydrogenase [NAD(+)], cytoplasmic (GPD1, P21695); 1-Acyl-sn-glycerol-3-phosphate acyltransferase epsilon (AGPAT5, Q9NUQ2); Phosphatidate cytidylyltransferase 2 (CDS2, O95674); CDP-diacylglycerol--glycerol-3-phosphate 3-phosphatidyltransferase, mitochondrial (PGS1, Q32NB8); Phosphatidylglycerophosphatase and protein-tyrosine phosphatase 1 (PTPMT1, Q8WUK0); Cardiolipin synthase (CRLS1, Q9UJA2); Glycerol-3-phosphate acyltransferase

## Genes in the diagram
GPAM

## Metabolites
CDP-DG(16:0/22:5(7Z,10Z,13Z,16Z,19Z)); CDP-DG(18:1(9Z)/18:0); Coenzyme A; Cytidine monophosphate; Cytidine triphosphate; Dihydroxyacetone phosphate; Glycerol 3-phosphate; Hydrogen Ion; LysoPA(18:1(9Z)/0:0); NAD; NADH; Oleoyl-CoA; PA(18:1(9Z)/18:0); PG(16:0/16:0); PGP(18:1(9Z)/18:0); Phosphate; Pyrophosphate; Stearoyl-CoA; Water

## Reactions among these elements
1. Dihydroxyacetone phosphate + NADH => Glycerol 3-phosphate + NAD; enzyme: Glycerol-3-phosphate dehydrogenase [NAD(+)], cytoplasmic (GPD1)
2. Oleoyl-CoA + Glycerol 3-phosphate => Coenzyme A + LysoPA(18:1(9Z)/0:0); enzyme: Glycerol-3-phosphate acyltransferase (GPAM), glycerol-3-phosphate acyltransferase
3. LysoPA(18:1(9Z)/0:0) + Stearoyl-CoA => PA(18:1(9Z)/18:0) + Coenzyme A; enzyme: 1-Acyl-sn-glycerol-3-phosphate acyltransferase epsilon (AGPAT5)
4. Cytidine triphosphate + PA(18:1(9Z)/18:0) => Pyrophosphate + CDP-DG(18:1(9Z)/18:0); enzyme: Phosphatidate cytidylyltransferase 2 (CDS2)
5. CDP-DG(18:1(9Z)/18:0) + Glycerol 3-phosphate => PGP(18:1(9Z)/18:0) + Cytidine monophosphate; enzyme: CDP-diacylglycerol--glycerol-3-phosphate 3-phosphatidyltransferase, mitochondrial (PGS1)

## References
PMID 16678169, PMID 21173190, PMID 22409430, PMID 16460752, PMID 24549054, PMID 7772607, PMID 14702039, PMID 17974005